One subsystem of KBase model GCF_000214355.1, a genome-scale metabolic model of Leadbettera azotonutricia ZAS-9: 6 reactions and 12 genes.
The model file names no subsystems; reactions are grouped by the subsystem or pathway that their identifiers have in BiGG, VMH, KEGG or MetaCyc, so a group may be only a fragment of its pathway.

1. myo-Inositol:NAD+ 2-oxidoreductase, EC 1.1.1.18
   NAD + L-Inositol ⇌ NADH + H+ + 2-Inosose  (cytosol)
   Genes: TREAZ_RS16235 and TREAZ_RS06230 and TREAZ_RS12820 and TREAZ_RS10490 and TREAZ_RS02680 and TREAZ_RS09850

2. dTTP:alpha-D-glucose-1-phosphate thymidylyltransferase, EC 2.7.7.24
   Glucose-1-phosphate + TTP ⇌ PPi + dTDPglucose  (cytosol)
   Genes: TREAZ_RS13865

3. dTDPglucose 4,6-hydro-lyase, EC 4.2.1.46
   dTDPglucose → H2O + dTDP-4-oxo-6-deoxy-D-glucose  (cytosol)
   Genes: TREAZ_RS13850

4. dTDP-4-dehydro-6-deoxy-D-glucose 3,5-epimerase, EC 5.1.3.13
   dTDP-4-oxo-6-deoxy-D-glucose ⇌ dTDP-4-oxo-L-rhamnose  (cytosol)
   Genes: TREAZ_RS13790 and TREAZ_RS13860

5. dTDP-6-deoxy-L-mannose:NADP+ 4-oxidoreductase, EC 1.1.1.133
   NADP + dTDP-rhamnose ⇌ NADPH + H+ + dTDP-4-oxo-L-rhamnose  (cytosol)
   Genes: TREAZ_RS13855

6. ATP:D-glucose 6-phosphotransferase, EC 2.7.1.1, 2.7.1.2
   ATP + D-Glucose ⇌ ADP + H+ + D-glucose-6-phosphate  (cytosol)
   Genes: TREAZ_RS05745

Genes: TREAZ_RS13790, TREAZ_RS13860, TREAZ_RS13850, TREAZ_RS16235, TREAZ_RS06230, TREAZ_RS12820, TREAZ_RS10490, TREAZ_RS02680, TREAZ_RS09850, TREAZ_RS13865, TREAZ_RS05745, TREAZ_RS13855

Subsystem: Streptomycin biosynthesis